AGORA2 Streptococcus pneumoniae GA14373: Glutamate metabolism
Organism: Streptococcus pneumoniae GA14373
6 reactions and 5 genes.

reaction | equation | compartment | EC | gene rule | PMID
GLUR: glutamate racemase | D-Glutamate <=> L-glutamate | cytosol | 5.1.1.3 | 760776.3.1849.peg | -
ALATA_L: L-Alanine Transaminase | 2-Oxoglutarate + L-alanine <=> L-glutamate + Pyruvate | cytosol | 2.6.1.2 | 760776.3.1982.peg | -
GLNS: Glutamine Synthetase | ATP + L-glutamate + Ammonium => ADP + L-glutamine + H+ + phosphate | cytosol | 6.3.1.2 | 760776.3.539_18.peg | -
GLUOX: L-Glutamate:NADP+ oxidoreductase (transaminating) | 2 L-glutamate + NADP+ <=> 2-Oxoglutarate + L-glutamine + H+ + NADPH | cytosol | 1.4.1.13 | CN81_RS10680 and unknown gene | -
GLUDy: glutamate dehydrogenase (NADP) | L-glutamate + H2O + NADP+ <=> 2-Oxoglutarate + H+ + NADPH + Ammonium | cytosol | 1.4.1.4 | 760776.3.1306_8.peg | -
P5CD: 1-pyrroline-5-carboxylate dehydrogenase | 1-Pyrroline-5-carboxylate + 2 H2O + NAD+ => L-glutamate + H+ + NADH | cytosol | 1.5.1.12 | - | -

Genes: 760776.3.1982.peg, 760776.3.539_18.peg, 760776.3.1306_8.peg, CN81_RS10680, 760776.3.1849.peg